Cardiolipin Biosynthesis CL(8:0/i-15:0/a-17:0/21:0) (SMP0394214)

Organism: Homo sapiens
Category: Metabolite Pathway / Metabolic

Summary:
Cardiolipin (CL) is an important component of the inner mitochondrial membrane where it constitutes about 20% of the total lipid composition. It is essential for the optimal function of numerous enzymes that are involved in mitochondrial energy metabolism (Wikipedia). Cardiolipin biosynthesis occurs mainly in the mitochondria, but there also exists an alternative synthesis route for CDP-diacylglycerol that takes place in the endoplasmic reticulum. This second route may supplement this pathway. All membrane-localized enzymes are coloured dark green in the image. First, dihydroxyacetone phosphate (or glycerone phosphate) from glycolysis is used by the cytosolic enzyme glycerol-3-phosphate dehydrogenase [NAD(+)] to synthesize sn-glycerol 3-phosphate. Second, the mitochondrial outer membrane enzyme glycerol-3-phosphate acyltransferase esterifies an acyl-group to the sn-1 position of sn-glycerol 3-phosphate to form 1-acyl-sn-glycerol 3-phosphate (lysophosphatidic acid or LPA). Third, the enzyme 1-acyl-sn-glycerol-3-phosphate acyltransferase converts LPA into phosphatidic acid (PA or 1,2-diacyl-sn-glycerol 3-phosphate) by esterifying an acyl-group to the sn-2 position of the glycerol backbone. PA is then transferred to the inner mitochondrial membrane to continue cardiolipin synthesis. Fourth, magnesium-dependent phosphatidate cytidylyltransferase catalyzes the conversion of PA into CDP-diacylglycerol. Fifth, CDP-diacylglycerol--glycerol-3-phosphate 3-phosphatidyltransferase synthesizes phosphatidylglycerophosphate (PGP). Sixth, phosphatidylglycerophosphatase and protein-tyrosine phosphatase dephosphorylates PGP to form phosphatidylglycerol (PG). Last, cardiolipin synthase catalyzes the synthesis of cardiolipin by transferring a phosphatidyl group from a second CDP-diacylglycerol to PG. It requires a divalent metal cation cofactor.

References:
PMID 16678169, PMID 21173190, PMID 22409430, PMID 16460752, PMID 24549054, PMID 7772607, PMID 14702039, PMID 17974005